seed.pwy397 in an organism or community that the file does not name
Subsystem of Bacillota_E_sp_3 (MetabioinfomicsLab/Sanguineti_2025_code), a genome-scale metabolic model of an organism or community that the file does not name. It holds 56 reactions and 12 genes.

- H2O + CELB -> 2 beta-D-Glucose in the cytosol. cellobiose glucohydrolase (EC 3.2.1.21), encoded by mca_mca_bin_173119_contig_68636_3409_4707.
- UDP-glucose <-> UDP-galactose in the cytosol. UDPglucose 4-epimerase (EC 5.1.3.2), encoded by mca_mca_bin_173119_contig_133085_2014_1064.
- H2O + CELB -> 2 D-Glucose in the cytosol. cellobiose glucohydrolase (EC 3.2.1.21), encoded by mca_mca_bin_173119_contig_68636_3409_4707.
- H2O + alpha-Methyl-D-glucoside <-> D-Glucose + Methanol in the cytosol. beta-glucosidase (methyl-alpha-D-glucoside) (EC 3.2.1.21), encoded by mca_mca_bin_173119_contig_68636_3409_4707.
- H2O + beta-Methylglucoside <-> D-Glucose + Methanol in the cytosol. beta-glucosidase (EC 3.2.1.21), encoded by mca_mca_bin_173119_contig_68636_3409_4707.
- UDP-N-acetylglucosamine <-> UDP-N-acetyl-D-galactosamine in the cytosol. UDP-N-acetyl-D-glucosamine 4-epimerase (EC 5.1.3.2), encoded by mca_mca_bin_173119_contig_133085_2014_1064.
- H2O + D-Glucosamine phosphate -> NH3 + D-fructose-6-phosphate in the cytosol. D-glucosamine-6-phosphate aminohydrolase (ketol isomerizing) (EC 3.5.99.6, 5.3.1.10), encoded by mca_mca_bin_173119_contig_130364_1292_570.
- D-fructose-6-phosphate + Glyceraldehyde3-phosphate <-> D-Xylulose5-phosphate + D-Erythrose4-phosphate in the cytosol. D-Fructose 6-phosphate:D-glyceraldehyde-3-phosphate glycolaldehyde transferase (EC 2.2.1.1), encoded by mca_mca_bin_173119_contig_31152_7595_6822 and mca_mca_bin_173119_contig_31152_6740_5748.
- Glyceraldehyde3-phosphate + Sedoheptulose7-phosphate <-> ribose-5-phosphate + D-Xylulose5-phosphate in the cytosol. Sedoheptulose-7-phosphate:D-glyceraldehyde-3-phosphate glycolaldehyde transferase (EC 2.2.1.1), encoded by mca_mca_bin_173119_contig_31152_7595_6822 and mca_mca_bin_173119_contig_31152_6740_5748.
- ribose-5-phosphate + Aminofructose 6-phosphate <-> Sedoheptulose7-phosphate + Iminoerythrose 4-phosphate in the cytosol. sedoheptulose-7-phosphate:D-glyceraldehyde-3-phosphate glycolaldehydetransferase (EC 2.2.1.1), encoded by mca_mca_bin_173119_contig_31152_7595_6822 and mca_mca_bin_173119_contig_31152_6740_5748.
- Glyceraldehyde3-phosphate + Sedoheptulose7-phosphate <-> D-fructose-6-phosphate + D-Erythrose4-phosphate in the cytosol. sedoheptulose-7-phosphate:D-glyceraldehyde-3-phosphate glyceronetransferase (EC 2.2.1.2), encoded by mca_mca_bin_173119_contig_25245_1540_890.
- Glyceraldehyde3-phosphate + 6-O-phosphonato-beta-D-fructofuranose <-> D-Xylulose5-phosphate + D-Erythrose4-phosphate in the cytosol. beta-D-Fructose 6-phosphate:D-glyceraldehyde-3-phosphate glycolaldehyde transferase (EC 2.2.1.1), encoded by mca_mca_bin_173119_contig_31152_7595_6822 and mca_mca_bin_173119_contig_31152_6740_5748.
- D-Xylulose5-phosphate + TPP <-> Glyceraldehyde3-phosphate + 2-(1,2-Dihydroxyethyl)-TPP in the cytosol. D-xylulose-5-phosphate:thiamin diphosphate glycolaldehydetransferase (EC 2.2.1.1), encoded by mca_mca_bin_173119_contig_31152_7595_6822 and mca_mca_bin_173119_contig_31152_6740_5748.
- Phosphate + NAD + Glyceraldehyde3-phosphate <-> H+ + NADH + 1,3-Bisphospho-D-glycerate in the cytosol. D-Glyceraldehyde-3-phosphate:NAD+ oxidoreductase(phosphorylating) (EC 1.2.1.12), encoded by mca_mca_bin_173119_contig_106599_1041_2027.
- ATP + 3-Phosphoglycerate <-> ADP + 1,3-Bisphospho-D-glycerate in the cytosol. ATP:3-phospho-D-glycerate 1-phosphotransferase (EC 2.7.2.3), encoded by mca_mca_bin_173119_contig_106599_2200_3345.
- Glyceraldehyde3-phosphate + Sedoheptulose7-phosphate <-> D-Xylulose5-phosphate + alpha-D-Ribose 5-phosphate in the cytosol. Sedoheptulose-7-phosphate:D-glyceraldehyde-3-phosphate glycolaldehyde transferase (EC 2.2.1.1), encoded by mca_mca_bin_173119_contig_31152_7595_6822 and mca_mca_bin_173119_contig_31152_6740_5748.
- Aminofructose 6-phosphate + alpha-D-Ribose 5-phosphate <-> Sedoheptulose7-phosphate + Iminoerythrose 4-phosphate in the cytosol. sedoheptulose-7-phosphate:D-glyceraldehyde-3-phosphate glycolaldehydetransferase (EC 2.2.1.1), encoded by mca_mca_bin_173119_contig_31152_7595_6822 and mca_mca_bin_173119_contig_31152_6740_5748.
- Sedoheptulose7-phosphate + TPP <-> ribose-5-phosphate + 2-(1,2-Dihydroxyethyl)-TPP in the cytosol. D-Sedoheptulose-7-phosphate:thiamin diphosphate glycolaldehydetransferase (EC 2.2.1.1), encoded by mca_mca_bin_173119_contig_31152_7595_6822 and mca_mca_bin_173119_contig_31152_6740_5748.
- Sedoheptulose7-phosphate + TPP <-> 2-(1,2-Dihydroxyethyl)-TPP + alpha-D-Ribose 5-phosphate in the cytosol. D-Sedoheptulose-7-phosphate:thiamin diphosphate glycolaldehydetransferase (EC 2.2.1.1), encoded by mca_mca_bin_173119_contig_31152_7595_6822 and mca_mca_bin_173119_contig_31152_6740_5748.
- H2O + Sucrose -> D-Glucose + D-Fructose in the cytosol. sucrose glucohydrolase (EC 3.2.1.20), encoded by mca_mca_bin_173119_contig_68636_3409_4680.
- H2O + Lactose-6-phosphate -> Phosphate + LACT in the cytosol. glycosyl hydrolase family 35 protein (EC 3.2.1.23), encoded by mca_mca_bin_173119_contig_169127_139_2160.
- H2O + LACT -> D-Glucose + Galactose in the cytosol. Lactose galactohydrolase (EC 3.2.1.108), encoded by mca_mca_bin_173119_contig_169127_139_2160.
- H2O + LACT -> Galactose + ALPHA-D-GLUCOSE in the cytosol. Lactose galactohydrolase (EC 3.2.1.108), encoded by mca_mca_bin_173119_contig_169127_139_2160.
- dTDPglucose <-> dTDP-galactose in the cytosol. dTDPglucose 4-epimerase (EC 5.1.3.2), encoded by mca_mca_bin_173119_contig_133085_2014_1064.
- H2O + LacCer -> beta D-Galactose + Glucocerebroside in the cytosol. beta-D-Galactosyl-1,4-beta-D-glucosylceramide galactohydrolase (EC 3.2.1.23), encoded by mca_mca_bin_173119_contig_169127_139_2160.
- H2O + 3-Ketolactose -> beta-D-Glucose + 3-Keto-beta-D-galactose in the cytosol. 3-Ketolactose galactohydrolase (EC 3.2.1.23), encoded by mca_mca_bin_173119_contig_169127_139_2160.
- H2O + beta-D-Glucosyl-2-coumarinate -> D-Glucose + 2-Coumarinate in the cytosol. beta-D-Glucosyl-2-coumarinate glucohydrolase (EC 3.2.1.21), encoded by mca_mca_bin_173119_contig_68636_3409_4707.
- H2O + GA1 -> Galactose + GA2 in the cytosol. Gal-beta1->3GalNAc-beta1->4Gal-beta1->4Glc-beta1->1'Cer galactohydrolase (EC 3.2.1.23), encoded by mca_mca_bin_173119_contig_169127_139_2160.
- H2O + Amylotriose -> Maltose + D-Glucose in the cytosol. Maltodextrin glucosidase (maltotriose) (EC 3.2.1.20), encoded by mca_mca_bin_173119_contig_68636_3409_4680.
- H2O + Maltose -> 2 D-Glucose in the cytosol. maltose glucohydrolase (EC 3.2.1.20), encoded by mca_mca_bin_173119_contig_68636_3409_4680.
- H2O + D-Glucoside -> D-Glucose + ROH in the cytosol. D-Glucoside glucohydrolase (EC 3.2.1.21), encoded by mca_mca_bin_173119_contig_68636_3409_4707.
- H2O + GM1 <-> Galactose + GM2 in the cytosol. glycosyl hydrolase family 35 protein (EC 3.2.1.23), encoded by mca_mca_bin_173119_contig_169127_139_2160.
- H2O + Cyanoglycoside -> D-Glucose + Cyanohydrin in the cytosol. Cyanoglycoside glucohydrolase (EC 3.2.1.21), encoded by mca_mca_bin_173119_contig_68636_3409_4707.
- 5 H2O + Dextrin -> 6 D-Glucose in the cytosol. Maltodextrin glucosidase (dextrin) (EC 3.2.1.20), encoded by mca_mca_bin_173119_contig_68636_3409_4680.
- H2O + LacCer -> Galactose + Glucocerebroside in the cytosol. beta-D-Galactosyl-1,4-beta-D-glucosylceramide galactohydrolase (EC 3.2.1.23), encoded by mca_mca_bin_173119_contig_169127_139_2160.
- H2O + GM1 -> Galactose + GM2 in the cytosol. D-Galactosyl-N-acetyl-D-galactosaminyl-(N-acetylneuraminyl)-D- galactosyl-D-glucosylceramide galactohydrolase (EC 3.2.1.23), encoded by mca_mca_bin_173119_contig_169127_139_2160.
- H2O + beta-Cellobiose -> 2 beta-D-Glucose in the cytosol. cellobiose glucohydrolase (EC 3.2.1.21), encoded by mca_mca_bin_173119_contig_68636_3409_4707.
- H2O + alpha-Maltose -> 2 ALPHA-D-GLUCOSE in the cytosol. maltose glucohydrolase (EC 3.2.1.20), encoded by mca_mca_bin_173119_contig_68636_3409_4680.
- H2O + beta-Maltose -> 2 ALPHA-D-GLUCOSE in the cytosol. maltose glucohydrolase (EC 3.2.1.20), encoded by mca_mca_bin_173119_contig_68636_3409_4680.
- H2O + alpha-Cellobiose -> 2 ALPHA-D-GLUCOSE in the cytosol. cellobiose glucohydrolase (EC 3.2.1.21), encoded by mca_mca_bin_173119_contig_68636_3409_4707.
- (2R)-2-hydroxy-4-oxopentanedioate <-> Pyruvate + Glyoxalate in the cytosol. D-4-Hydroxy-2-oxoglutarate glyoxylate-lyase (EC 4.1.1.3, 7.2.4.2, 4.1.1.112), encoded by mca_mca_bin_173119_contig_171993_5045_6154 or mca_mca_bin_173119_contig_95829_1366_197.
- H2O + D-Glucosamine phosphate -> NH3 + 6-O-phosphonato-beta-D-fructofuranose in the cytosol. D-glucosamine-6-phosphate aminohydrolase (ketol isomerizing) (EC 3.5.99.6, 5.3.1.10), encoded by mca_mca_bin_173119_contig_130364_1292_570.
- H2O + Sucrose -> beta-D-Glucose + D-Fructose in the cytosol. sucrose glucohydrolase (EC 3.2.1.20), encoded by mca_mca_bin_173119_contig_68636_3409_4680.
- H2O + Sucrose -> D-Fructose + ALPHA-D-GLUCOSE in the cytosol. sucrose glucohydrolase (EC 3.2.1.20), encoded by mca_mca_bin_173119_contig_68636_3409_4680.
- H2O + LacCer -> Glucocerebroside + alpha-D-Galactose in the cytosol. R06099 (EC 3.2.1.23), encoded by mca_mca_bin_173119_contig_169127_139_2160.
- H2O + GM1 -> beta D-Galactose + GM2 in the cytosol. D-Galactosyl-N-acetyl-D-galactosaminyl-(N-acetylneuraminyl)-D- galactosyl-D-glucosylceramide galactohydrolase (EC 3.2.1.23), encoded by mca_mca_bin_173119_contig_169127_139_2160.
- H2O + GM1 -> GM2 + alpha-D-Galactose in the cytosol. D-Galactosyl-N-acetyl-D-galactosaminyl-(N-acetylneuraminyl)-D- galactosyl-D-glucosylceramide galactohydrolase (EC 3.2.1.23), encoded by mca_mca_bin_173119_contig_169127_139_2160.
- H2O + Cyanoglycoside -> beta-D-Glucose + Cyanohydrin in the cytosol. Cyanoglycoside glucohydrolase (EC 3.2.1.21), encoded by mca_mca_bin_173119_contig_68636_3409_4707.
- H2O + Cyanoglycoside -> Cyanohydrin + ALPHA-D-GLUCOSE in the cytosol. Cyanoglycoside glucohydrolase (EC 3.2.1.21), encoded by mca_mca_bin_173119_contig_68636_3409_4707.
- H2O + beta-D-Glucosyl-2-coumarinate -> beta-D-Glucose + 2-Coumarinate in the cytosol. beta-D-Glucosyl-2-coumarinate glucohydrolase (EC 3.2.1.21), encoded by mca_mca_bin_173119_contig_68636_3409_4707.
- H2O + beta-D-Glucosyl-2-coumarinate -> 2-Coumarinate + ALPHA-D-GLUCOSE in the cytosol. beta-D-Glucosyl-2-coumarinate glucohydrolase (EC 3.2.1.21), encoded by mca_mca_bin_173119_contig_68636_3409_4707.
- H2O + GA1 -> beta D-Galactose + GA2 in the cytosol. Gal-beta1->3GalNAc-beta1->4Gal-beta1->4Glc-beta1->1'Cer galactohydrolase (EC 3.2.1.23), encoded by mca_mca_bin_173119_contig_169127_139_2160.
- H2O + GA1 -> GA2 + alpha-D-Galactose in the cytosol. Gal-beta1->3GalNAc-beta1->4Gal-beta1->4Glc-beta1->1'Cer galactohydrolase (EC 3.2.1.23), encoded by mca_mca_bin_173119_contig_169127_139_2160.
- H2O + Cellulose -> beta-D-Glucose in the cytosol. 1,4-beta-D-Glucan glucohydrolase (EC 3.2.1.21), encoded by mca_mca_bin_173119_contig_68636_3409_4707.
- 3 H2O + Maltodextrin -> 4 D-Glucose in the cytosol. maltodextrin glucosidase (EC 3.2.1.20), encoded by mca_mca_bin_173119_contig_68636_3409_4680.
- 499 H2O + Cellulose-e0 -> 500 D-Glucose in the extracellular space. Extracellular cellulose degradation (EC 3.2.1.21), encoded by mca_mca_bin_173119_contig_68636_3409_4707.

Genes: mca_mca_bin_173119_contig_68636_3409_4707, mca_mca_bin_173119_contig_68636_3409_4680, mca_mca_bin_173119_contig_133085_2014_1064, mca_mca_bin_173119_contig_130364_1292_570, mca_mca_bin_173119_contig_106599_1041_2027, mca_mca_bin_173119_contig_31152_7595_6822, mca_mca_bin_173119_contig_31152_6740_5748, mca_mca_bin_173119_contig_169127_139_2160, mca_mca_bin_173119_contig_106599_2200_3345, mca_mca_bin_173119_contig_25245_1540_890, mca_mca_bin_173119_contig_171993_5045_6154, mca_mca_bin_173119_contig_95829_1366_197